Propanoate metabolism in an organism or community that the file does not name
Subsystem of SRR9220536.asm1 (Gibbons-Lab/2021_microbiome_course_data), a genome-scale metabolic model of an organism or community that the file does not name. It holds 5 reactions and 4 genes.
The model file names no subsystems; reactions are grouped by the subsystem or pathway that their identifiers have in BiGG, VMH, KEGG or MetaCyc, so a group may be only a fragment of its pathway.

- ATP + CoA + Propionate (n-C3:0) => AMP + Propanoyl-CoA + Diphosphate in the cytosol. Acetyl-CoA synthase (propionate) (EC 6.2.1.17), encoded by k141_105_204 or k141_115_64 or k141_192_152.
- CoA + Propionyladenylate <=> AMP + Propanoyl-CoA in the cytosol. PACPT_1, encoded by k141_115_64.
- ATP + Bicarbonate + Propanoyl-CoA => ADP + H+ + (S)-Methylmalonyl-CoA + Phosphate in the cytosol. Propionyl-CoA carboxylase (EC 6.4.1.3), encoded by k141_169_159.
- ATP + Propionate (n-C3:0) <=> Propionyladenylate + Diphosphate in the cytosol. APAT_1, encoded by k141_115_64.
- CoA + (S)-Methylmalonate semialdehyde + NAD+ => CO2 + NADH + Propanoyl-CoA in the cytosol. (S)-Methylmalonate semialdehyde:NAD+ oxidoreductase (CoA-propanoylating) (EC 1.2.1.27), no gene assigned.

Genes: k141_105_204, k141_115_64, k141_192_152, k141_169_159